Pyruvate metabolism in Holdemanella biformis DSM 3989
Subsystem of . (ModelSEED/MicrobiomeNotebooks), a genome-scale metabolic model of Holdemanella biformis DSM 3989. It holds 8 reactions and 10 genes.
The model file names no subsystems; reactions are grouped by the subsystem or pathway that their identifiers have in BiGG, VMH, KEGG or MetaCyc, so a group may be only a fragment of its pathway.

- 2 Cytochrome c3+ + L-Lactate <-> Pyruvate + 2 H+ + 2 Cytochrome c2+ in the cytosol. (S)-Lactate:ferricytochrome-c 2-oxidoreductase (EC 1.1.2.3), encoded by KJCAKO_07930.
- ATP + Phosphate + Pyruvate -> PPi + AMP + Phosphoenolpyruvate + 2 H+ in the cytosol. ATP:pyruvate,phosphate phosphotransferase (EC 2.7.9.1), encoded by KJCAKO_04435.
- H2O + CO2 + Phosphoenolpyruvate -> Phosphate + Oxaloacetate + H+ in the cytosol. phosphate:oxaloacetate carboxy-lyase (adding phosphate;phosphoenolpyruvate-forming) (EC 4.1.1.31), no gene assigned.
- CoA + Pyruvate -> Acetyl-CoA + Formate in the cytosol. Acetyl-CoA:formate C-acetyltransferase (EC 2.3.1.54), encoded by KJCAKO_00705 or KJCAKO_05905 or KJCAKO_06460 or KJCAKO_09380 or KJCAKO_09440.
- NAD + L-Malate -> NADH + CO2 + Pyruvate in the cytosol. (S)-malate:NAD+ oxidoreductase (decarboxylating) (EC 1.1.1.38, 1.1.1.39), encoded by KJCAKO_07080.
- NADP + L-Malate -> NADPH + CO2 + Pyruvate in the cytosol. (S)-Malate:NADP+ oxidoreductase(oxaloacetate-decarboxylating) (EC 1.1.1.40), encoded by KJCAKO_07080.
- H2O + (R)-S-Lactoylglutathione -> GSH + H+ + D-Lactate in the cytosol. (R)-S-Lactoylglutathione hydrolase (EC 3.1.2.6), encoded by KJCAKO_03425.
- (R)-S-Lactoylglutathione <-> GSH + 2-Oxopropanal in the cytosol. (R)-S-Lactoylglutathione methylglyoxal-lyase (isomerizing) (EC 4.4.1.5), encoded by KJCAKO_05550.

Genes: KJCAKO_07930, KJCAKO_04435, KJCAKO_07080, KJCAKO_03425, KJCAKO_00705, KJCAKO_05905, KJCAKO_06460, KJCAKO_09380, KJCAKO_09440, KJCAKO_05550